AGORA2 Acinetobacter pittii ANC 4052: Transport, periplasmatic (part 2 of 2)
Organism: Acinetobacter pittii ANC 4052
335 reactions.

164. Glycyl-L-tyrosine transport via ABC system, periplasmatic
   ATP [cytosol] + Glycyl-L-tyrosine [periplasm] + H2O [cytosol] => ADP [cytosol] + Glycyl-L-tyrosine [cytosol] + H+ [cytosol] + phosphate [cytosol]

165. Glycine diffusion extracellular to periplasm
   Glycine [extracellular space] <=> Glycine [periplasm]

166. Glycine Reversible Transport via Proton Symport, periplasmatic
   Glycine [periplasm] + H+ [periplasm] <=> Glycine [cytosol] + H+ [cytosol]

167. Guanine diffusion extracellular to periplasm
   Guanine [extracellular space] <=> Guanine [periplasm]

168. guanine transport in via proton symport, periplasmatic
   Guanine [periplasm] + H+ [periplasm] => Guanine [cytosol] + H+ [cytosol]

169. Water diffusion extracellular to periplasm
   H2O [extracellular space] <=> H2O [periplasm]

170. H2O Transport via Diffusion, periplasmatic
   H2O [periplasm] <=> H2O [cytosol]

171. Malonate diffusion extracellular to periplasm
   Malonate [extracellular space] <=> Malonate [periplasm]

172. Transport of malonate [extraorganism-cytosol](secondary symport), periplasmatic
   Malonate [periplasm] + Sodium [periplasm] <=> Malonate [cytosol] + Sodium [cytosol]

173. Hexadecanoate (n-C16:0) diffusion extracellular to periplasm
   Hexadecanoate (n-C16:0) [extracellular space] <=> Hexadecanoate (n-C16:0) [periplasm]

174. Hexadecanoate transport via proton symport, periplasmatic
   H+ [periplasm] + Hexadecanoate (n-C16:0) [periplasm] => H+ [cytosol] + Hexadecanoate (n-C16:0) [cytosol]

175. hexanesulfonate diffusion extracellular to periplasm
   hexanesulfonate [extracellular space] <=> hexanesulfonate [periplasm]

176. hexanesulfonate transport via ABC system, periplasmatic
   ATP [cytosol] + H2O [cytosol] + hexanesulfonate [periplasm] => ADP [cytosol] + H+ [cytosol] + hexanesulfonate [cytosol] + phosphate [cytosol]

177. L-histidine diffusion extracellular to periplasm
   L-histidine [extracellular space] <=> L-histidine [periplasm]

178. Transport of L-Histidine by Y+ Transporter, periplasmatic
   L-histidine [cytosol] <=> L-histidine [periplasm]

179. L-histidine transport via ABC system, periplasmatic, EC 3.6.3.21
   ATP [cytosol] + H2O [cytosol] + L-histidine [periplasm] => ADP [cytosol] + H+ [cytosol] + L-histidine [cytosol] + phosphate [cytosol]

180. L histidine transport in via proton symport, periplasmatic
   H+ [periplasm] + L-histidine [periplasm] => H+ [cytosol] + L-histidine [cytosol]

181. Hypoxanthine diffusion extracellular to periplasm
   Hypoxanthine [extracellular space] <=> Hypoxanthine [periplasm]

182. Hypoxanthine transport irreversible, periplasmatic
   Hypoxanthine [periplasm] => Hypoxanthine [cytosol]

183. proton diffusion extracellular to periplasm
   H+ [extracellular space] <=> H+ [periplasm]

184. L-isoleucine diffusion extracellular to periplasm
   L-isoleucine [extracellular space] <=> L-isoleucine [periplasm]

185. L-isoleucine reversible transport via proton symport, periplasmatic
   H+ [periplasm] + L-isoleucine [periplasm] <=> H+ [cytosol] + L-isoleucine [cytosol]

186. Transport of L-Isoleucine  via Sodium Symport, periplasmatic
   L-isoleucine [periplasm] + Sodium [periplasm] => L-isoleucine [cytosol] + Sodium [cytosol]

187. Isethionic acid diffusion extracellular to periplasm
   Isethionic acid [extracellular space] <=> Isethionic acid [periplasm]

188. isethionate transport via ABC system, periplasmatic
   ATP [cytosol] + H2O [cytosol] + Isethionic acid [periplasm] => ADP [cytosol] + H+ [cytosol] + Isethionic acid [cytosol] + phosphate [cytosol]

189. D-lactate diffusion extracellular to periplasm
   D-lactate [extracellular space] <=> D-lactate [periplasm]

190. D-Lactate Transport via Proton Symport, periplasmatic
   H+ [periplasm] + D-lactate [periplasm] <=> H+ [cytosol] + D-lactate [cytosol]

191. L-lactate diffusion extracellular to periplasm
   L-lactate [extracellular space] <=> L-lactate [periplasm]

192. L-Lactate Reversible Transport via Proton Symport, periplasmatic
   H+ [periplasm] + L-lactate [periplasm] <=> H+ [cytosol] + L-lactate [cytosol]

193. L-cysteate(1-) diffusion extracellular to periplasm
   L-cysteate(1-) [extracellular space] <=> L-cysteate(1-) [periplasm]

194. L-cysteate transport via ABC system, periplasmatic
   L-cysteate(1-) [periplasm] + ATP [cytosol] + H2O [cytosol] => L-cysteate(1-) [cytosol] + ADP [cytosol] + H+ [cytosol] + phosphate [cytosol]

195. L-leucine diffusion extracellular to periplasm
   L-leucine [extracellular space] <=> L-leucine [periplasm]

196. L-leucine reversible transport via proton symport, periplasmatic
   H+ [periplasm] + L-leucine [periplasm] <=> H+ [cytosol] + L-leucine [cytosol]

197. Transport of L-Leucine via Sodium Symport, periplasmatic
   L-leucine [periplasm] + Sodium [periplasm] => L-leucine [cytosol] + Sodium [cytosol]

198. L-lysine diffusion extracellular to periplasm
   L-lysine [extracellular space] <=> L-lysine [periplasm]

199. L-lysine transport out via proton antiport (cytoplasm to extracellular), periplasmatic
   H+ [periplasm] + L-lysine [cytosol] => H+ [cytosol] + L-lysine [periplasm]

200. Maltose diffusion extracellular to periplasm
   Maltose [extracellular space] <=> Maltose [periplasm]

201. maltose transport via PEP:Pyr PTS, periplasmatic
   Maltose [periplasm] + Phosphoenolpyruvate [cytosol] => Maltose 6-phosphate [cytosol] + Pyruvate [cytosol]

202. (S)-malate(2-) diffusion extracellular to periplasm
   L-malate [extracellular space] <=> L-malate [periplasm]

203. Malate transport via proton symport (2 H), periplasmatic
   2 H+ [periplasm] + L-malate [periplasm] => 2 H+ [cytosol] + L-malate [cytosol]

204. L-malate reversible transport via proton symport, periplasmatic
   H+ [periplasm] + L-malate [periplasm] <=> H+ [cytosol] + L-malate [cytosol]

205. D-Mannose diffusion extracellular to periplasm
   D-Mannose [extracellular space] <=> D-Mannose [periplasm]

206. D-mannose transport via PEP:Pyr PTS, periplasmatic
   D-Mannose [periplasm] + Phosphoenolpyruvate [cytosol] => D-Mannose 6-phosphate [cytosol] + Pyruvate [cytosol]

207. D-Mannose Transport via Sodium Symport, periplasmatic
   D-Mannose [periplasm] + Sodium [periplasm] <=> D-Mannose [cytosol] + Sodium [cytosol]

208. methanol diffusion extracellular to periplasm
   methanol [extracellular space] <=> methanol [periplasm]

209. Methanol Diffusion, periplasmatic
   methanol [periplasm] <=> methanol [cytosol]

210. L-methionyl-L-alanine diffusion extracellular to periplasm
   L-methionyl-L-alanine [extracellular space] <=> L-methionyl-L-alanine [periplasm]

211. L-methionyl-L-alanine transport via ABC system, periplasmatic
   ATP [cytosol] + H2O [cytosol] + L-methionyl-L-alanine [periplasm] => ADP [cytosol] + H+ [cytosol] + L-methionyl-L-alanine [cytosol] + phosphate [cytosol]

212. L-methionine-R-sulfoxide diffusion extracellular to periplasm
   L-methionine-R-sulfoxide [extracellular space] <=> L-methionine-R-sulfoxide [periplasm]

213. L-methionine R-oxide transport via ABC system, periplasmatic
   ATP [cytosol] + H2O [cytosol] + L-methionine-R-sulfoxide [periplasm] => ADP [cytosol] + H+ [cytosol] + L-methionine-R-sulfoxide [cytosol] + phosphate [cytosol]

214. L-Methionine Sulfoxide diffusion extracellular to periplasm
   L-Methionine Sulfoxide [extracellular space] <=> L-Methionine Sulfoxide [periplasm]

215. L-methionine S-oxide transport via ABC system, periplasmatic
   ATP [cytosol] + H2O [cytosol] + L-Methionine Sulfoxide [periplasm] => ADP [cytosol] + H+ [cytosol] + L-Methionine Sulfoxide [cytosol] + phosphate [cytosol]

216. D-Methionine diffusion extracellular to periplasm
   D-Methionine [extracellular space] <=> D-Methionine [periplasm]

217. D-methionine transport via ABC system, periplasmatic
   ATP [cytosol] + H2O [cytosol] + D-Methionine [periplasm] => ADP [cytosol] + H+ [cytosol] + D-Methionine [cytosol] + phosphate [cytosol]

218. L-methionine diffusion extracellular to periplasm
   L-methionine [extracellular space] <=> L-methionine [periplasm]

219. L-methionine transport via ABC system, periplasmatic
   ATP [cytosol] + H2O [cytosol] + L-methionine [periplasm] => ADP [cytosol] + H+ [cytosol] + L-methionine [cytosol] + phosphate [cytosol]

220. magnesium diffusion extracellular to periplasm
   magnesium [extracellular space] <=> magnesium [periplasm]

221. magnesium transport via ABC system, periplasmatic
   ATP [cytosol] + H2O [cytosol] + magnesium [periplasm] => ADP [cytosol] + H+ [cytosol] + magnesium [cytosol] + phosphate [cytosol]

222. magnesium transport in/out via permease (no H+), periplasmatic
   magnesium [cytosol] <=> magnesium [periplasm]

223. Menaquinone Secretion/ Uptake (Menaquinone 8), periplasmatic
   Menaquinone 8 [cytosol] <=> Menaquinone 8 [periplasm]

224. Menaquinone 8 diffusion extracellular to periplasm
   Menaquinone 8 [extracellular space] <=> Menaquinone 8 [periplasm]

225. Mn2+ diffusion extracellular to periplasm
   Mn2+ [extracellular space] <=> Mn2+ [periplasm]

226. manganese transport in via proton symport, periplasmatic
   H+ [periplasm] + Mn2+ [periplasm] => H+ [cytosol] + Mn2+ [cytosol]

227. D-Mannitol diffusion extracellular to periplasm
   D-Mannitol [extracellular space] <=> D-Mannitol [periplasm]

228. mannitol transport via PEP:Pyr PTS, periplasmatic
   D-Mannitol [periplasm] + Phosphoenolpyruvate [cytosol] => D-Mannitol 1-phosphate [cytosol] + Pyruvate [cytosol]

229. 3-(n-Morpholino)Propanesulfonic Acid diffusion extracellular to periplasm
   3-(n-Morpholino)Propanesulfonic Acid [extracellular space] <=> 3-(n-Morpholino)Propanesulfonic Acid [periplasm]

230. MOPS transport via ABC system, periplasmatic
   ATP [cytosol] + H2O [cytosol] + 3-(n-Morpholino)Propanesulfonic Acid [periplasm] => ADP [cytosol] + H+ [cytosol] + 3-(n-Morpholino)Propanesulfonic Acid [cytosol] + phosphate [cytosol]

231. Menaquinone 7 diffusion extracellular to periplasm
   Menaquinone 7 [extracellular space] <=> Menaquinone 7 [periplasm]

232. methanesulfonate diffusion extracellular to periplasm
   methanesulfonate [extracellular space] <=> methanesulfonate [periplasm]

233. methanesulfonate transport via ABC system (periplasm), periplasmatic
   ATP [cytosol] + H2O [cytosol] + methanesulfonate [periplasm] => ADP [cytosol] + H+ [cytosol] + methanesulfonate [cytosol] + phosphate [cytosol]

234. Sodium diffusion extracellular to periplasm
   Sodium [extracellular space] <=> Sodium [periplasm]

235. Nicotinamide diffusion extracellular to periplasm
   Nicotinamide [extracellular space] <=> Nicotinamide [periplasm]

236. Nicotinamide transport via ABC system, periplasmatic
   ATP [cytosol] + H2O [cytosol] + Nicotinamide [periplasm] => ADP [cytosol] + H+ [cytosol] + Nicotinamide [cytosol] + phosphate [cytosol]

237. Nitrosochloramphenicol diffusion extracellular to periplasm
   Nitrosochloramphenicol [extracellular space] <=> Nitrosochloramphenicol [periplasm]

238. Nitrosochloramphenicol transport, reversible, hypothetical reaction, periplasmatic
   Nitrosochloramphenicol [periplasm] <=> Nitrosochloramphenicol [cytosol]

239. Transport of Ammonium ion, periplasmatic
   Ammonium [periplasm] <=> Ammonium [cytosol]

240. Ammonium diffusion extracellular to periplasm
   Ammonium [extracellular space] <=> Ammonium [periplasm]

241. NMN diffusion extracellular to periplasm
   NMN [extracellular space] <=> NMN [periplasm]

242. NMN permease, periplasmatic
   NMN [periplasm] => NMN [cytosol]

243. Nitrite diffusion extracellular to periplasm
   Nitrite [extracellular space] <=> Nitrite [periplasm]

244. Nitrate diffusion extracellular to periplasm
   Nitrate [extracellular space] <=> Nitrate [periplasm]

245. nitrate transport via ABC system, periplasmatic, EC 3.6.3.26
   ATP [cytosol] + H2O [cytosol] + Nitrate [periplasm] => ADP [cytosol] + H+ [cytosol] + Nitrate [cytosol] + phosphate [cytosol]

246. nitrate transport in via proton symport, periplasmatic
   H+ [periplasm] + Nitrate [periplasm] => H+ [cytosol] + Nitrate [cytosol]

247. Nitrazepam, Benzalin, Neozepam diffusion extracellular to periplasm
   Nitrazepam, Benzalin, Neozepam [extracellular space] <=> Nitrazepam, Benzalin, Neozepam [periplasm]

248. Nitrazepam transport, reversible, hypothetical reaction, periplasmatic
   Nitrazepam, Benzalin, Neozepam [periplasm] <=> Nitrazepam, Benzalin, Neozepam [cytosol]

249. O2 diffusion extracellular to periplasm
   O2 [extracellular space] <=> O2 [periplasm]

250. O2 Transport (Diffusion), periplasmatic
   O2 [periplasm] <=> O2 [cytosol]

251. octadecanoate (n-C18:0) diffusion extracellular to periplasm
   octadecanoate (n-C18:0) [extracellular space] <=> octadecanoate (n-C18:0) [periplasm]

252. Octadecanoate transport via proton symport, periplasmatic
   H+ [periplasm] + octadecanoate (n-C18:0) [periplasm] => H+ [cytosol] + octadecanoate (n-C18:0) [cytosol]

253. Oxalate secretion by diffusion, periplasmatic
   oxalate(2-) [cytosol] => oxalate(2-) [periplasm]

254. oxalate(2-) diffusion extracellular to periplasm
   oxalate(2-) [extracellular space] <=> oxalate(2-) [periplasm]

255. phenylacetate diffusion extracellular to periplasm
   phenylacetate [extracellular space] <=> phenylacetate [periplasm]

256. phenylacetate transport in via proton symporter, periplasmatic
   H+ [periplasm] + phenylacetate [periplasm] <=> H+ [cytosol] + phenylacetate [cytosol]

257. Protoheme diffusion extracellular to periplasm
   Protoheme [extracellular space] <=> Protoheme [periplasm]

258. Heme transport via ABC system, periplasmatic
   ATP [cytosol] + H2O [cytosol] + Protoheme [periplasm] => ADP [cytosol] + H+ [cytosol] + Protoheme [cytosol] + phosphate [cytosol]

259. L-phenylalanine diffusion extracellular to periplasm
   L-phenylalanine [extracellular space] <=> L-phenylalanine [periplasm]

260. L-phenylalanine reversible transport via proton symport, periplasmatic
   H+ [periplasm] + L-phenylalanine [periplasm] <=> H+ [cytosol] + L-phenylalanine [cytosol]

261. keto-phenylpyruvate diffusion extracellular to periplasm
   keto-phenylpyruvate [extracellular space] <=> keto-phenylpyruvate [periplasm]

262. Phenylpyruvate transport in via proton symport reversible, periplasmatic
   H+ [periplasm] + keto-phenylpyruvate [periplasm] <=> H+ [cytosol] + keto-phenylpyruvate [cytosol]

263. Pimelate diffusion extracellular to periplasm
   Pimelate [extracellular space] <=> Pimelate [periplasm]

264. pimelate transport via diffusion, reversible, periplasmatic
   Pimelate [periplasm] <=> Pimelate [cytosol]

265. phosphate transport via ABC system, periplasmatic
   ATP [cytosol] + H2O [cytosol] + phosphate [periplasm] => ADP [cytosol] + H+ [cytosol] + 2 phosphate [cytosol]

266. PIt6b irreversible, periplasmatic
   H+ [periplasm] + phosphate [periplasm] => H+ [cytosol] + phosphate [cytosol]

267. PIt7ir, periplasmatic
   3 Sodium [periplasm] + phosphate [periplasm] => 3 Sodium [cytosol] + phosphate [cytosol]

268. hydrogenphosphate diffusion extracellular to periplasm
   phosphate [extracellular space] <=> phosphate [periplasm]

269. (R)-Pantothenate diffusion extracellular to periplasm
   (R)-Pantothenate [extracellular space] <=> (R)-Pantothenate [periplasm]

270. Pantothenate sodium symporter, periplasmatic
   Sodium [periplasm] + (R)-Pantothenate [periplasm] => Sodium [cytosol] + (R)-Pantothenate [cytosol]

271. propionate diffusion extracellular to periplasm
   Propionate [extracellular space] <=> Propionate [periplasm]

272. propionate transport in via proton symport irreversible, periplasmatic
   H+ [periplasm] + Propionate [periplasm] => H+ [cytosol] + Propionate [cytosol]

273. Propionate transport via proton symport reversible, periplasmatic
   H+ [cytosol] + Propionate [cytosol] <=> H+ [periplasm] + Propionate [periplasm]

274. Diphosphate export via proton symport, periplasmatic
   H+ [cytosol] + Diphosphate [cytosol] => H+ [periplasm] + Diphosphate [periplasm]

275. Diphosphate diffusion extracellular to periplasm
   Diphosphate [extracellular space] <=> Diphosphate [periplasm]

276. L-proline diffusion extracellular to periplasm
   L-proline [extracellular space] <=> L-proline [periplasm]

277. Transport of Proline via Pat4, periplasmatic
   L-proline [periplasm] <=> L-proline [cytosol]

278. L-proline transport via ABC system, periplasmatic
   ATP [cytosol] + H2O [cytosol] + L-proline [periplasm] => ADP [cytosol] + H+ [cytosol] + phosphate [cytosol] + L-proline [cytosol]

279. L proline transport in via proton symport, periplasmatic
   H+ [periplasm] + L-proline [periplasm] => H+ [cytosol] + L-proline [cytosol]

280. Na+/Proline-L Symporter, periplasmatic
   Sodium [periplasm] + L-proline [periplasm] => Sodium [cytosol] + L-proline [cytosol]

281. Putrescine diffusion extracellular to periplasm
   Putrescine [extracellular space] <=> Putrescine [periplasm]

282. putrescine transport in via proton symport, periplasmatic
   H+ [periplasm] + Putrescine [periplasm] <=> H+ [cytosol] + Putrescine [cytosol]

283. Pyridoxamine diffusion extracellular to periplasm
   Pyridoxamine [extracellular space] <=> Pyridoxamine [periplasm]

284. Pyridoxamine transport via ECF transporter, periplasmatic
   ATP [cytosol] + H2O [cytosol] + Pyridoxamine [periplasm] => ADP [cytosol] + H+ [cytosol] + phosphate [cytosol] + Pyridoxamine [cytosol]

285. Pyridoxine diffusion extracellular to periplasm
   Pyridoxine [extracellular space] <=> Pyridoxine [periplasm]

286. Pyridoxine transport via ECF transporter, periplasmatic
   ATP [cytosol] + H2O [cytosol] + Pyridoxine [periplasm] => ADP [cytosol] + H+ [cytosol] + phosphate [cytosol] + Pyridoxine [cytosol]

287. Pyridoxal diffusion extracellular to periplasm
   Pyridoxal [extracellular space] <=> Pyridoxal [periplasm]

288. Pyridoxal transport via ECF transporter, periplasmatic
   ATP [cytosol] + H2O [cytosol] + Pyridoxal [periplasm] => ADP [cytosol] + H+ [cytosol] + phosphate [cytosol] + Pyridoxal [cytosol]

289. Ubiquinone-8 uptake via ABC transporter, periplasmatic
   ATP [cytosol] + H2O [cytosol] + Ubiquinone-8 [periplasm] => ADP [cytosol] + H+ [cytosol] + phosphate [cytosol] + Ubiquinone-8 [cytosol]

290. Ubiquinone-8 diffusion extracellular to periplasm
   Ubiquinone-8 [extracellular space] <=> Ubiquinone-8 [periplasm]

291. Salicin diffusion extracellular to periplasm
   Salicin [extracellular space] <=> Salicin [periplasm]

292. salicin transport via PEP:Pyr PTS, periplasmatic
   Phosphoenolpyruvate [cytosol] + Salicin [periplasm] => Pyruvate [cytosol] + Salicin 6-phosphate [cytosol]

293. D-glucitol diffusion extracellular to periplasm
   D-glucitol [extracellular space] <=> D-glucitol [periplasm]

294. D sorbitol transport via PEPPyr PTS, periplasmatic
   Phosphoenolpyruvate [cytosol] + D-glucitol [periplasm] => Pyruvate [cytosol] + D-Sorbitol 6-phosphate [cytosol]

295. D-serine diffusion extracellular to periplasm
   D-serine [extracellular space] <=> D-serine [periplasm]

296. d_Serine transport via proton symport, periplasmatic
   H+ [periplasm] + D-serine [periplasm] <=> H+ [cytosol] + D-serine [cytosol]

297. L-serine diffusion extracellular to periplasm
   L-serine [extracellular space] <=> L-serine [periplasm]

298. L-serine reversible transport via proton symport, periplasmatic
   H+ [periplasm] + L-serine [periplasm] <=> H+ [cytosol] + L-serine [cytosol]

299. Siroheme diffusion extracellular to periplasm
   Siroheme [extracellular space] <=> Siroheme [periplasm]

300. Siroheme transport via ABC system, periplasmatic
   ATP [cytosol] + H2O [cytosol] + Siroheme [periplasm] => ADP [cytosol] + H+ [cytosol] + phosphate [cytosol] + Siroheme [cytosol]

301. sulfate diffusion extracellular to periplasm
   sulfate [extracellular space] <=> sulfate [periplasm]

302. sulfate transport in via proton symport, periplasmatic
   H+ [periplasm] + sulfate [periplasm] <=> H+ [cytosol] + sulfate [cytosol]

303. sulfate transport via ABC system, periplasmatic, EC 3.6.3.25
   ATP [cytosol] + H2O [cytosol] + sulfate [periplasm] => ADP [cytosol] + H+ [cytosol] + phosphate [cytosol] + sulfate [cytosol]

304. Spermidine diffusion extracellular to periplasm
   Spermidine [extracellular space] <=> Spermidine [periplasm]

305. spermidine transport via ABC system, periplasmatic, EC 3.6.3.31
   ATP [cytosol] + H2O [cytosol] + Spermidine [periplasm] => ADP [cytosol] + H+ [cytosol] + phosphate [cytosol] + Spermidine [cytosol]

306. Dopamine transport out via proton symport, periplasmatic
   H+ [cytosol] + Serotonin [cytosol] => H+ [periplasm] + Serotonin [periplasm]

307. serotonin(1+) diffusion extracellular to periplasm
   Serotonin [extracellular space] <=> Serotonin [periplasm]

308. Succinate diffusion extracellular to periplasm
   Succinate [extracellular space] <=> Succinate [periplasm]

309. succinate transport via proton symport (2 H), periplasmatic
   2 H+ [periplasm] + Succinate [periplasm] => 2 H+ [cytosol] + Succinate [cytosol]

310. Succinate transport via diffusion, periplasmatic
   Succinate [cytosol] <=> Succinate [periplasm]

311. Sucrose diffusion extracellular to periplasm
   Sucrose [extracellular space] <=> Sucrose [periplasm]

312. sucrose transport via PEP:Pyr PTS, periplasmatic
   Phosphoenolpyruvate [cytosol] + Sucrose [periplasm] => Pyruvate [cytosol] + Sucrose 6-phosphate [cytosol]

313. sulfoacetate diffusion extracellular to periplasm
   sulfoacetate [extracellular space] <=> sulfoacetate [periplasm]

314. sulfoacetate transport via ABC system, periplasmatic
   ATP [cytosol] + H2O [cytosol] + sulfoacetate [periplasm] => ADP [cytosol] + H+ [cytosol] + phosphate [cytosol] + sulfoacetate [cytosol]

315. Taurine diffusion extracellular to periplasm
   Taurine [extracellular space] <=> Taurine [periplasm]

316. taurine transport via ABC system, periplasmatic, EC 3.6.3.36
   ATP [cytosol] + H2O [cytosol] + Taurine [periplasm] => ADP [cytosol] + H+ [cytosol] + phosphate [cytosol] + Taurine [cytosol]

317. Thiamin diffusion extracellular to periplasm
   Thiamin [extracellular space] <=> Thiamin [periplasm]

318. Thiamine Transport in via Proton Antiport, periplasmatic
   H+ [cytosol] + Thiamin [periplasm] <=> H+ [periplasm] + Thiamin [cytosol]

319. Trehalose diffusion extracellular to periplasm
   Trehalose [extracellular space] <=> Trehalose [periplasm]

320. trehalose transport via PEP:Pyr PTS, periplasmatic, EC 2.7.1.69
   Phosphoenolpyruvate [cytosol] + Trehalose [periplasm] => Pyruvate [cytosol] + alpha,alpha-Trehalose 6-phosphate [cytosol]

321. L-tryptophan diffusion extracellular to periplasm
   L-tryptophan [extracellular space] <=> L-tryptophan [periplasm]

322. L-tryptophan reversible transport via proton symport, periplasmatic
   H+ [periplasm] + L-tryptophan [periplasm] <=> H+ [cytosol] + L-tryptophan [cytosol]

323. Tryptamine transport out via proton symport, periplasmatic
   H+ [cytosol] + Tryptamine [cytosol] => H+ [periplasm] + Tryptamine [periplasm]

324. Tryptamine diffusion extracellular to periplasm
   Tryptamine [extracellular space] <=> Tryptamine [periplasm]

325. thiosulfate(2-) diffusion extracellular to periplasm
   thiosulfate(2-) [extracellular space] <=> thiosulfate(2-) [periplasm]

326. thiosulfate transport via ABC system, periplasmatic, EC 3.6.3.25
   ATP [cytosol] + H2O [cytosol] + thiosulfate(2-) [periplasm] => ADP [cytosol] + H+ [cytosol] + phosphate [cytosol] + thiosulfate(2-) [cytosol]

327. tetradecanoate (n-C14:0) diffusion extracellular to periplasm
   tetradecanoate (n-C14:0) [extracellular space] <=> tetradecanoate (n-C14:0) [periplasm]

328. Tetradecanoate transport via proton symport, periplasmatic
   H+ [periplasm] + tetradecanoate (n-C14:0) [periplasm] => H+ [cytosol] + tetradecanoate (n-C14:0) [cytosol]

329. L-tyrosine diffusion extracellular to periplasm
   L-tyrosine [extracellular space] <=> L-tyrosine [periplasm]

330. L-tyrosine reversible transport via proton symport, periplasmatic
   H+ [periplasm] + L-tyrosine [periplasm] <=> H+ [cytosol] + L-tyrosine [cytosol]

331. uracil diffusion extracellular to periplasm
   uracil [extracellular space] <=> uracil [periplasm]

332. uracil transport in via proton symport, periplasmatic
   H+ [periplasm] + uracil [periplasm] => H+ [cytosol] + uracil [cytosol]

333. L-valine diffusion extracellular to periplasm
   L-valine [extracellular space] <=> L-valine [periplasm]

334. L-valine reversible transport via proton symport, periplasmatic
   H+ [periplasm] + L-valine [periplasm] <=> H+ [cytosol] + L-valine [cytosol]

335. L-Valine Transport in via Sodium Symport, periplasmatic
   Sodium [periplasm] + L-valine [periplasm] => Sodium [cytosol] + L-valine [cytosol]